Fatty acid elongation in Campylobacter jejuni subsp. jejuni (strain S3)
Subsystem of Path2Models BMID000000142668, a genome-scale metabolic model of Campylobacter jejuni subsp. jejuni (strain S3). It holds 1 reaction and 1 gene.
The model assigns no subsystems; reactions are grouped by the KEGG pathway of their KEGG reaction, so a group may be only a fragment of its pathway. Arrows are two-way because the pipeline did not curate directions.

reaction | equation | compartment | EC | gene rule | PMID
MNXR1988_i: Palmitoyl-CoA hydrolase | H2O + palmitoyl-CoA ⇌ H(+) + palmitate + CoA | intracellular | 3.1.2.2, 3.1.2.22 | CJS3_0956 | -